Organism: Mus musculus
Category: Metabolic
Propagated by homology from PW025190

Summary
A triglyceride (TG, triacylglycerol, TAG, or triacylglyceride) is an ester derived from glycerol and three fatty acids. Triglycerides are the main constituents of body fat in humans and other animals, as well as vegetable fat. They are also present in the blood to enable the bidirectional transference of adipose fat and blood glucose from the liver, and are a major component of human skin oils (Wikipedia). De novo biosynthesis of triglycerides is also known as the phosphatidic acid pathway, and it is mainly associated with the liver and adipose tissue. All membrane-localized enzymes are coloured dark green in the image. First, dihydroxyacetone phosphate (or glycerone phosphate) from glycolysis is used by the cytosolic enzyme glycerol-3-phosphate dehydrogenase [NAD(+)] to synthesize sn-glycerol 3-phosphate. Second, the mitochondrial outer membrane enzyme glycerol-3-phosphate acyltransferase esterifies an acyl-group to the sn-1 position of sn-glycerol 3-phosphate to form 1-acyl-sn-glycerol 3-phosphate (lysophosphatidic acid or LPA). The next three steps are localized to the endoplasmic reticulum membrane. The enzyme 1-acyl-sn-glycerol-3-phosphate acyltransferase converts LPA into phosphatidic acid (1,2-diacyl-sn-glycerol 3-phosphate) by esterifying an acyl-group to the sn-2 position of the glycerol backbone. Next, magnesium-dependent phosphatidate phosphatase catalyzes the conversion of phosphatidic acid into diacylglycerol. Last, the enzyme diacylglycerol O-acyltransferase synthesizes triacylglycerol from diacylglycerol and a fatty acyl-CoA.

Proteins
Diacylglycerol O-acyltransferase 1 (Dgat1, Q9Z2A7); Glycerol-3-phosphate acyltransferase 1, mitochondrial (Gpam, Q61586); Phosphatidate phosphatase LPIN1 (Lpin1, Q91ZP3); 1-acyl-sn-glycerol-3-phosphate acyltransferase beta (Agpat2, Q8K3K7); Glycerol-3-phosphate dehydrogenase [NAD(+)], cytoplasmic (Gpd1, P13707)

Metabolites
Arachidonyl-CoA; Coenzyme A; DG(18:2(9Z,12Z)/20:4(5Z,8Z,11Z,14Z)/0:0); Dihydroxyacetone phosphate; Docosahexaenoyl-CoA; Glycerol 3-phosphate; Hydrogen Ion; LPA(18:2(9Z,12Z)/0:0); Linoleoyl-CoA; NAD; NADH; PA(18:2(9Z,12Z)/20:4(5Z,8Z,11Z,14Z)); Phosphate; TG(18:2(9Z,12Z)/20:4(5Z,8Z,11Z,14Z)/22:6(4Z,7Z,10Z,13Z,16Z,19Z)); Water

Steps
1. NADH + Dihydroxyacetone phosphate + Hydrogen Ion => NAD + Glycerol 3-phosphate; enzyme: Glycerol-3-phosphate dehydrogenase [NAD(+)], cytoplasmic (Gpd1)
2. Linoleoyl-CoA + Glycerol 3-phosphate => Coenzyme A + LPA(18:2(9Z,12Z)/0:0); enzyme: Glycerol-3-phosphate acyltransferase 1, mitochondrial (Gpam)
3. Transport: LPA(18:2(9Z,12Z)/0:0) [Mitochondrial Outer Membrane] => LPA(18:2(9Z,12Z)/0:0) [Endoplasmic Reticulum Membrane]
4. Arachidonyl-CoA + LPA(18:2(9Z,12Z)/0:0) => Coenzyme A + PA(18:2(9Z,12Z)/20:4(5Z,8Z,11Z,14Z)); enzyme: 1-acyl-sn-glycerol-3-phosphate acyltransferase beta (Agpat2)
5. Water + PA(18:2(9Z,12Z)/20:4(5Z,8Z,11Z,14Z)) => DG(18:2(9Z,12Z)/20:4(5Z,8Z,11Z,14Z)/0:0) + Phosphate; enzyme: Phosphatidate phosphatase LPIN1 (Lpin1)
6. Docosahexaenoyl-CoA + DG(18:2(9Z,12Z)/20:4(5Z,8Z,11Z,14Z)/0:0) => Coenzyme A + TG(18:2(9Z,12Z)/20:4(5Z,8Z,11Z,14Z)/22:6(4Z,7Z,10Z,13Z,16Z,19Z)); enzyme: Diacylglycerol O-acyltransferase 1 (Dgat1)

Linked pathways
Glycolysis via Dihydroxyacetone phosphate

References
PMID 8944226

Pathway: De Novo Triacylglycerol Biosynthesis TG(18:2(9Z,12Z)/20:4(5Z,8Z,11Z,14Z)/22:6(4Z,7Z,10Z,13Z,16Z,19Z)) (SMP0066788, PW067798)